TBE6-bin-03_model_KBase_model (celawson87/reverseEcology): beta-Alanine metabolism
Organism: an organism or community that the file does not name
3 reactions and 4 genes.
The model file names no subsystems; reactions are grouped by the subsystem or pathway that their identifiers have in BiGG, VMH, KEGG or MetaCyc, so a group may be only a fragment of its pathway.

1. beta alanyl CoA ammonia lyase acryloyl CoA forming, EC 4.3.1.6
   beta-Alanyl-CoA <=> NH3 + Acrylyl-CoA  (cytosol_0)
   Genes: TBE6-bin-03.genome.CDS.1641 or TBE6-bin-03.genome.CDS.1642

2. L aspartate 1 carboxy lyase beta alanine forming, EC 4.1.1.11, 4.1.1.15
   L-Aspartate + H+ => CO2 + beta-Alanine  (cytosol_0)
   Genes: TBE6-bin-03.genome.CDS.1643

3. 3 aminopropanal NAD oxidoreductase, EC 1.2.1.-, 1.2.1.19, 1.2.1.3
   NADH + 2 H+ + beta-Alanine <=> H2O + NAD + 3-Aminopropanal  (cytosol_0)
   Genes: TBE6-bin-03.genome.CDS.2119

Genes: TBE6-bin-03.genome.CDS.1641, TBE6-bin-03.genome.CDS.1642, TBE6-bin-03.genome.CDS.1643, TBE6-bin-03.genome.CDS.2119